iHQW-TK (6) (AlCenme1/SM-GSMM-H.walsbyi): Murein Biosynthesis
Organism: an organism or community that the file does not name
3 reactions.
The model file names no subsystems; reactions are grouped by the subsystem or pathway that their identifiers have in BiGG, VMH, KEGG or MetaCyc, so a group may be only a fragment of its pathway.

1. Murein D,D-carboxypeptidase (murein5p3p) (periplasm), EC 3.4.16.4
   H2O + Two linked disacharide pentapeptide and tripeptide murein units (uncrosslinked, middle of chain) => D-Alanine + Two linked disacharide tetrapeptide and tripeptide murein units (uncrosslinked, middle of chain)  (periplasm)

2. Murein polymerizing transglycosylase
   2 Undecaprenyl-diphospho-N-acetylmuramoyl-(N-acetylglucosamine)-L-ala-D-glu-meso-2,6-diaminopimeloyl-D-ala-D-ala [cytosol] => 2 H+ [cytosol] + Two linked disacharide pentapeptide murein units (uncrosslinked, middle of chain) [periplasm] + 2 Undecaprenyl diphosphate [cytosol]

3. Murein crosslinking transpeptidase 1B:(A2pm->A2pm) (periplasm)
   Two linked disacharide pentapeptide murein units (uncrosslinked, middle of chain) => D-Alanyl-D-alanine + Two disacharide linked murein units, pentapeptide corsslinked tripeptide (A2pm->A2pm) (middle of chain)  (periplasm)